One subsystem of Lactobacillus saniviri JCM 17471 = DSM 24301 (Tjmoutinho/Lactobacillus), a genome-scale metabolic model of Lacticaseibacillus saniviri JCM 17471 = DSM 24301: 6 reactions and 3 genes.
The model file names no subsystems; reactions are grouped by the subsystem or pathway that their identifiers have in BiGG, VMH, KEGG or MetaCyc, so a group may be only a fragment of its pathway.

reaction | equation | compartment | EC | gene rule | PMID
chenodeoxycholoyltaurine amidohydrolase | H2O + Taurochenodeoxycholate <=> Taurine + Chenodiol | cytosol | 3.5.1.24, 3.5.1.74 | 1293598_._4_._peg_._1361 or 1293598_._4_._peg_._2117 | -
Taurocholate amidohydrolase | H2O + Taurocholate <=> Taurine + Cholate | cytosol | 3.5.1.24 | 1293598_._4_._peg_._1361 or 1293598_._4_._peg_._2117 | -
Glycocholate amidohydrolase | H2O + Glycocholate <=> Glycine + Cholate | cytosol | 3.5.1.24 | 1293598_._4_._peg_._1361 or 1293598_._4_._peg_._2117 | -
Glycochenodeoxycholate amidohydrolase | H2O + Glycochenodeoxycholate <=> Glycine + Chenodiol | cytosol | 3.5.1.24 | 1293598_._4_._peg_._1361 or 1293598_._4_._peg_._2117 | -
3alpha,7alpha,12alpha-trihydroxy-5beta-cholanoyl-CoA:propanoyl-CoA C-acyltransferase | Propionyl-CoA + Choloyl-CoA <=> CoA + 3alpha,7alpha,12alpha-Trihydroxy-5beta-24-oxocholestanoyl-CoA | cytosol | 2.3.1.176 | 1293598_._4_._peg_._470 | -
Propanoyl-CoA:acetyl-CoA C-acyltransferase | Propionyl-CoA + Chenodeoxycholoyl-CoA <=> CoA + 3alpha,7alpha-Dihydroxy-5beta-24-oxocholestanoyl-CoA | cytosol | 2.3.1.176 | 1293598_._4_._peg_._470 | -

Genes: 1293598_._4_._peg_._1361, 1293598_._4_._peg_._2117, 1293598_._4_._peg_._470

Subsystem: Primary bile acid biosynthesis